AGORA 1.03 Bulleidia extructa W1219: Glutamate metabolism
Organism: Bulleidia extructa W1219
4 reactions and 2 genes.

1. glutaminase, EC 1.4.1.13, 1.4.7.1, 3.5.1.2
   L-glutamine + H2O -> L-glutamate(1-) + Ammonium  (cytosol)
   Genes: g.2936.peg.1268

2. glutamate dehydrogenase (NADP), EC 1.4.1.13, 1.4.1.3, 1.4.1.4
   L-glutamate(1-) + H2O + NADP+ <-> 2-Oxoglutarate + H+ + NADPH + Ammonium  (cytosol)
   Genes: 679192.3.peg.464

3. D-alanine transaminase, EC 2.6.1.21
   2-Oxoglutarate + D-alanine <-> D-Glutamate + pyruvate  (cytosol)
   Genes: unknown gene

4. 1-pyrroline-5-carboxylate dehydrogenase, EC 1.2.1.88, 1.5.1.12
   1-Pyrroline-5-carboxylate + 2 H2O + NAD+ -> L-glutamate(1-) + H+ + NADH  (cytosol)

Genes: 679192.3.peg.464, g.2936.peg.1268